Reactions with no subsystem in an organism or community that the file does not name (part 25 of 494)
Subsystem of ME_matrix_GlcAer_WT (opencobra/cobratoolbox), a genome-scale metabolic model of an organism or community that the file does not name. It holds 61636 reactions.

- 498 H2O + rib_70_elo1_b0062_1_cplx -> 498 EF-G.GDP + 498 EF-Tu.GDP + 30 ala1_tRNA + 13 ala2_tRNA + 23 arg1_tRNA + 22 asn1_tRNA + 33 asp1_tRNA + 7 cysT_tRNA + fmet_tRNA + 17 gln1_tRNA + 9 gln2_tRNA + 24 glu1_tRNA + 37 gly1_tRNA + 2 glyU_tRNA + 996 H+ + 21 hisR_tRNA + 24 ile1_tRNA + 34 leu1_tRNA + 4 leu2_tRNA + 9 leuU_tRNA + leuW_tRNA + 23 lys1_tRNA + 16 met1_tRNA + 2495 mg2 + 23 phe1_tRNA + 996 Phosphate + 12 pro1_tRNA + 3 pro2_tRNA + proL_tRNA + 3 proM_tRNA + rib_70_elo2_b0062_1_cplx + 8 ser1_tRNA + ser2_tRNA + ser3_tRNA + serT_tRNA + 6 serV_tRNA + 21 thr1_tRNA + 3 thr2_tRNA + 6 thr3_tRNA + 3 thrU_tRNA + 11 trpT_tRNA + 11 tyr1_tRNA + 17 val1_tRNA + 11 val2_tRNA + 7 val3_tRNA. tl_elo_b0062_1_rib2, no gene assigned.
- 14471 EF-G.GTP + 870 EF-Tu.GTP.ala1-tRNA + 377 EF-Tu.GTP.ala2-tRNA + 696 EF-Tu.GTP.arg1-tRNA + 638 EF-Tu.GTP.asn1-tRNA + 957 EF-Tu.GTP.asp1-tRNA + 203 EF-Tu.GTP.cysT-tRNA + 493 EF-Tu.GTP.gln1-tRNA + 261 EF-Tu.GTP.gln2-tRNA + 696 EF-Tu.GTP.glu1-tRNA + 1073 EF-Tu.GTP.gly1-tRNA + 58 EF-Tu.GTP.glyU-tRNA + 609 EF-Tu.GTP.hisR-tRNA + 696 EF-Tu.GTP.ile1-tRNA + 986 EF-Tu.GTP.leu1-tRNA + 116 EF-Tu.GTP.leu2-tRNA + 261 EF-Tu.GTP.leuU-tRNA + 29 EF-Tu.GTP.leuW-tRNA + 667 EF-Tu.GTP.lys1-tRNA + 464 EF-Tu.GTP.met1-tRNA + 667 EF-Tu.GTP.phe1-tRNA + 348 EF-Tu.GTP.pro1-tRNA + 87 EF-Tu.GTP.pro2-tRNA + 29 EF-Tu.GTP.proL-tRNA + 87 EF-Tu.GTP.proM-tRNA + 232 EF-Tu.GTP.ser1-tRNA + 29 EF-Tu.GTP.ser2-tRNA + 29 EF-Tu.GTP.ser3-tRNA + 29 EF-Tu.GTP.serT-tRNA + 174 EF-Tu.GTP.serV-tRNA + 609 EF-Tu.GTP.thr1-tRNA + 87 EF-Tu.GTP.thr2-tRNA + 174 EF-Tu.GTP.thr3-tRNA + 87 EF-Tu.GTP.thrU-tRNA + 319 EF-Tu.GTP.trpT-tRNA + 319 EF-Tu.GTP.tyr1-tRNA + 493 EF-Tu.GTP.val1-tRNA + 319 EF-Tu.GTP.val2-tRNA + 203 EF-Tu.GTP.val3-tRNA + 72355 mg2 + rib_ini_b0062_29 -> rib_70_elo1_b0062_29_cplx. tl_elo_b0062_29_rib1, no gene assigned.
- 14442 H2O + rib_70_elo1_b0062_29_cplx -> 14442 EF-G.GDP + 14442 EF-Tu.GDP + 870 ala1_tRNA + 377 ala2_tRNA + 667 arg1_tRNA + 638 asn1_tRNA + 957 asp1_tRNA + 203 cysT_tRNA + 29 fmet_tRNA + 493 gln1_tRNA + 261 gln2_tRNA + 696 glu1_tRNA + 1073 gly1_tRNA + 58 glyU_tRNA + 28884 H+ + 609 hisR_tRNA + 696 ile1_tRNA + 986 leu1_tRNA + 116 leu2_tRNA + 261 leuU_tRNA + 29 leuW_tRNA + 667 lys1_tRNA + 464 met1_tRNA + 72355 mg2 + 667 phe1_tRNA + 28884 Phosphate + 348 pro1_tRNA + 87 pro2_tRNA + 29 proL_tRNA + 87 proM_tRNA + rib_70_elo2_b0062_29_cplx + 232 ser1_tRNA + 29 ser2_tRNA + 29 ser3_tRNA + 29 serT_tRNA + 174 serV_tRNA + 609 thr1_tRNA + 87 thr2_tRNA + 174 thr3_tRNA + 87 thrU_tRNA + 319 trpT_tRNA + 319 tyr1_tRNA + 493 val1_tRNA + 319 val2_tRNA + 203 val3_tRNA. tl_elo_b0062_29_rib2, no gene assigned.
- 9040 EF-G.GTP + 832 EF-Tu.GTP.ala1-tRNA + 432 EF-Tu.GTP.ala2-tRNA + 384 EF-Tu.GTP.arg1-tRNA + 32 EF-Tu.GTP.argX-tRNA + 288 EF-Tu.GTP.asn1-tRNA + 480 EF-Tu.GTP.asp1-tRNA + 240 EF-Tu.GTP.cysT-tRNA + 352 EF-Tu.GTP.gln1-tRNA + 192 EF-Tu.GTP.gln2-tRNA + 464 EF-Tu.GTP.glu1-tRNA + 560 EF-Tu.GTP.gly1-tRNA + 48 EF-Tu.GTP.glyT-tRNA + 80 EF-Tu.GTP.glyU-tRNA + 208 EF-Tu.GTP.hisR-tRNA + 496 EF-Tu.GTP.ile1-tRNA + 432 EF-Tu.GTP.leu1-tRNA + 80 EF-Tu.GTP.leu2-tRNA + 240 EF-Tu.GTP.leuU-tRNA + 16 EF-Tu.GTP.leuW-tRNA + 16 EF-Tu.GTP.leuZ-tRNA + 256 EF-Tu.GTP.lys1-tRNA + 128 EF-Tu.GTP.met1-tRNA + 304 EF-Tu.GTP.phe1-tRNA + 352 EF-Tu.GTP.pro1-tRNA + 64 EF-Tu.GTP.pro2-tRNA + 32 EF-Tu.GTP.proL-tRNA + 64 EF-Tu.GTP.proM-tRNA + 112 EF-Tu.GTP.ser1-tRNA + 80 EF-Tu.GTP.ser2-tRNA + 48 EF-Tu.GTP.ser3-tRNA + 32 EF-Tu.GTP.serT-tRNA + 256 EF-Tu.GTP.serV-tRNA + 240 EF-Tu.GTP.thr1-tRNA + 128 EF-Tu.GTP.thr2-tRNA + 32 EF-Tu.GTP.thr3-tRNA + 16 EF-Tu.GTP.thrU-tRNA + 256 EF-Tu.GTP.trpT-tRNA + 144 EF-Tu.GTP.tyr1-tRNA + 384 EF-Tu.GTP.val1-tRNA + 64 EF-Tu.GTP.val2-tRNA + 176 EF-Tu.GTP.val3-tRNA + 45200 mg2 + rib_ini_b0063_16 -> rib_70_elo1_b0063_16_cplx. tl_elo_b0063_16_rib1, no gene assigned.
- 9024 H2O + rib_70_elo1_b0063_16_cplx -> 9024 EF-G.GDP + 9024 EF-Tu.GDP + 832 ala1_tRNA + 432 ala2_tRNA + 384 arg1_tRNA + 32 argX_tRNA + 288 asn1_tRNA + 480 asp1_tRNA + 240 cysT_tRNA + 16 fmet_tRNA + 352 gln1_tRNA + 192 gln2_tRNA + 464 glu1_tRNA + 560 gly1_tRNA + 48 glyT_tRNA + 80 glyU_tRNA + 18048 H+ + 208 hisR_tRNA + 496 ile1_tRNA + 432 leu1_tRNA + 80 leu2_tRNA + 240 leuU_tRNA + 16 leuZ_tRNA + 256 lys1_tRNA + 128 met1_tRNA + 45200 mg2 + 304 phe1_tRNA + 18048 Phosphate + 352 pro1_tRNA + 64 pro2_tRNA + 32 proL_tRNA + 64 proM_tRNA + rib_70_elo2_b0063_16_cplx + 112 ser1_tRNA + 80 ser2_tRNA + 48 ser3_tRNA + 32 serT_tRNA + 256 serV_tRNA + 240 thr1_tRNA + 128 thr2_tRNA + 32 thr3_tRNA + 16 thrU_tRNA + 256 trpT_tRNA + 144 tyr1_tRNA + 384 val1_tRNA + 64 val2_tRNA + 176 val3_tRNA. tl_elo_b0063_16_rib2, no gene assigned.
- 565 EF-G.GTP + 52 EF-Tu.GTP.ala1-tRNA + 27 EF-Tu.GTP.ala2-tRNA + 24 EF-Tu.GTP.arg1-tRNA + 2 EF-Tu.GTP.argX-tRNA + 18 EF-Tu.GTP.asn1-tRNA + 30 EF-Tu.GTP.asp1-tRNA + 15 EF-Tu.GTP.cysT-tRNA + 22 EF-Tu.GTP.gln1-tRNA + 12 EF-Tu.GTP.gln2-tRNA + 29 EF-Tu.GTP.glu1-tRNA + 35 EF-Tu.GTP.gly1-tRNA + 3 EF-Tu.GTP.glyT-tRNA + 5 EF-Tu.GTP.glyU-tRNA + 13 EF-Tu.GTP.hisR-tRNA + 31 EF-Tu.GTP.ile1-tRNA + 27 EF-Tu.GTP.leu1-tRNA + 5 EF-Tu.GTP.leu2-tRNA + 15 EF-Tu.GTP.leuU-tRNA + EF-Tu.GTP.leuW-tRNA + EF-Tu.GTP.leuZ-tRNA + 16 EF-Tu.GTP.lys1-tRNA + 8 EF-Tu.GTP.met1-tRNA + 19 EF-Tu.GTP.phe1-tRNA + 22 EF-Tu.GTP.pro1-tRNA + 4 EF-Tu.GTP.pro2-tRNA + 2 EF-Tu.GTP.proL-tRNA + 4 EF-Tu.GTP.proM-tRNA + 7 EF-Tu.GTP.ser1-tRNA + 5 EF-Tu.GTP.ser2-tRNA + 3 EF-Tu.GTP.ser3-tRNA + 2 EF-Tu.GTP.serT-tRNA + 16 EF-Tu.GTP.serV-tRNA + 15 EF-Tu.GTP.thr1-tRNA + 8 EF-Tu.GTP.thr2-tRNA + 2 EF-Tu.GTP.thr3-tRNA + EF-Tu.GTP.thrU-tRNA + 16 EF-Tu.GTP.trpT-tRNA + 9 EF-Tu.GTP.tyr1-tRNA + 24 EF-Tu.GTP.val1-tRNA + 4 EF-Tu.GTP.val2-tRNA + 11 EF-Tu.GTP.val3-tRNA + 2825 mg2 + rib_ini_b0063_1 -> rib_70_elo1_b0063_1_cplx. tl_elo_b0063_1_rib1, no gene assigned.
- 564 H2O + rib_70_elo1_b0063_1_cplx -> 564 EF-G.GDP + 564 EF-Tu.GDP + 52 ala1_tRNA + 27 ala2_tRNA + 24 arg1_tRNA + 2 argX_tRNA + 18 asn1_tRNA + 30 asp1_tRNA + 15 cysT_tRNA + fmet_tRNA + 22 gln1_tRNA + 12 gln2_tRNA + 29 glu1_tRNA + 35 gly1_tRNA + 3 glyT_tRNA + 5 glyU_tRNA + 1128 H+ + 13 hisR_tRNA + 31 ile1_tRNA + 27 leu1_tRNA + 5 leu2_tRNA + 15 leuU_tRNA + leuZ_tRNA + 16 lys1_tRNA + 8 met1_tRNA + 2825 mg2 + 19 phe1_tRNA + 1128 Phosphate + 22 pro1_tRNA + 4 pro2_tRNA + 2 proL_tRNA + 4 proM_tRNA + rib_70_elo2_b0063_1_cplx + 7 ser1_tRNA + 5 ser2_tRNA + 3 ser3_tRNA + 2 serT_tRNA + 16 serV_tRNA + 15 thr1_tRNA + 8 thr2_tRNA + 2 thr3_tRNA + thrU_tRNA + 16 trpT_tRNA + 9 tyr1_tRNA + 24 val1_tRNA + 4 val2_tRNA + 11 val3_tRNA. tl_elo_b0063_1_rib2, no gene assigned.
- 18645 EF-G.GTP + 1716 EF-Tu.GTP.ala1-tRNA + 891 EF-Tu.GTP.ala2-tRNA + 792 EF-Tu.GTP.arg1-tRNA + 66 EF-Tu.GTP.argX-tRNA + 594 EF-Tu.GTP.asn1-tRNA + 990 EF-Tu.GTP.asp1-tRNA + 495 EF-Tu.GTP.cysT-tRNA + 726 EF-Tu.GTP.gln1-tRNA + 396 EF-Tu.GTP.gln2-tRNA + 957 EF-Tu.GTP.glu1-tRNA + 1155 EF-Tu.GTP.gly1-tRNA + 99 EF-Tu.GTP.glyT-tRNA + 165 EF-Tu.GTP.glyU-tRNA + 429 EF-Tu.GTP.hisR-tRNA + 1023 EF-Tu.GTP.ile1-tRNA + 891 EF-Tu.GTP.leu1-tRNA + 165 EF-Tu.GTP.leu2-tRNA + 495 EF-Tu.GTP.leuU-tRNA + 33 EF-Tu.GTP.leuW-tRNA + 33 EF-Tu.GTP.leuZ-tRNA + 528 EF-Tu.GTP.lys1-tRNA + 264 EF-Tu.GTP.met1-tRNA + 627 EF-Tu.GTP.phe1-tRNA + 726 EF-Tu.GTP.pro1-tRNA + 132 EF-Tu.GTP.pro2-tRNA + 66 EF-Tu.GTP.proL-tRNA + 132 EF-Tu.GTP.proM-tRNA + 231 EF-Tu.GTP.ser1-tRNA + 165 EF-Tu.GTP.ser2-tRNA + 99 EF-Tu.GTP.ser3-tRNA + 66 EF-Tu.GTP.serT-tRNA + 528 EF-Tu.GTP.serV-tRNA + 495 EF-Tu.GTP.thr1-tRNA + 264 EF-Tu.GTP.thr2-tRNA + 66 EF-Tu.GTP.thr3-tRNA + 33 EF-Tu.GTP.thrU-tRNA + 528 EF-Tu.GTP.trpT-tRNA + 297 EF-Tu.GTP.tyr1-tRNA + 792 EF-Tu.GTP.val1-tRNA + 132 EF-Tu.GTP.val2-tRNA + 363 EF-Tu.GTP.val3-tRNA + 93225 mg2 + rib_ini_b0063_33 -> rib_70_elo1_b0063_33_cplx. tl_elo_b0063_33_rib1, no gene assigned.
- 18612 H2O + rib_70_elo1_b0063_33_cplx -> 18612 EF-G.GDP + 18612 EF-Tu.GDP + 1716 ala1_tRNA + 891 ala2_tRNA + 792 arg1_tRNA + 66 argX_tRNA + 594 asn1_tRNA + 990 asp1_tRNA + 495 cysT_tRNA + 33 fmet_tRNA + 726 gln1_tRNA + 396 gln2_tRNA + 957 glu1_tRNA + 1155 gly1_tRNA + 99 glyT_tRNA + 165 glyU_tRNA + 37224 H+ + 429 hisR_tRNA + 1023 ile1_tRNA + 891 leu1_tRNA + 165 leu2_tRNA + 495 leuU_tRNA + 33 leuZ_tRNA + 528 lys1_tRNA + 264 met1_tRNA + 93225 mg2 + 627 phe1_tRNA + 37224 Phosphate + 726 pro1_tRNA + 132 pro2_tRNA + 66 proL_tRNA + 132 proM_tRNA + rib_70_elo2_b0063_33_cplx + 231 ser1_tRNA + 165 ser2_tRNA + 99 ser3_tRNA + 66 serT_tRNA + 528 serV_tRNA + 495 thr1_tRNA + 264 thr2_tRNA + 66 thr3_tRNA + 33 thrU_tRNA + 528 trpT_tRNA + 297 tyr1_tRNA + 792 val1_tRNA + 132 val2_tRNA + 363 val3_tRNA. tl_elo_b0063_33_rib2, no gene assigned.
- 3003 EF-G.GTP + 195 EF-Tu.GTP.ala1-tRNA + 78 EF-Tu.GTP.ala2-tRNA + 156 EF-Tu.GTP.arg1-tRNA + 26 EF-Tu.GTP.argX-tRNA + 104 EF-Tu.GTP.asn1-tRNA + 104 EF-Tu.GTP.asp1-tRNA + 26 EF-Tu.GTP.cysT-tRNA + 169 EF-Tu.GTP.gln1-tRNA + 13 EF-Tu.GTP.gln2-tRNA + 117 EF-Tu.GTP.glu1-tRNA + 156 EF-Tu.GTP.gly1-tRNA + 13 EF-Tu.GTP.glyT-tRNA + 91 EF-Tu.GTP.glyU-tRNA + 78 EF-Tu.GTP.hisR-tRNA + 143 EF-Tu.GTP.ile1-tRNA + 156 EF-Tu.GTP.leu1-tRNA + 117 EF-Tu.GTP.leu2-tRNA + 65 EF-Tu.GTP.leuU-tRNA + 39 EF-Tu.GTP.leuW-tRNA + 91 EF-Tu.GTP.leuZ-tRNA + 78 EF-Tu.GTP.lys1-tRNA + 130 EF-Tu.GTP.met1-tRNA + 65 EF-Tu.GTP.phe1-tRNA + 117 EF-Tu.GTP.pro1-tRNA + 26 EF-Tu.GTP.proM-tRNA + 13 EF-Tu.GTP.ser1-tRNA + 13 EF-Tu.GTP.ser2-tRNA + 65 EF-Tu.GTP.ser3-tRNA + 13 EF-Tu.GTP.serT-tRNA + 130 EF-Tu.GTP.serV-tRNA + 39 EF-Tu.GTP.thr1-tRNA + 39 EF-Tu.GTP.thr2-tRNA + 104 EF-Tu.GTP.thr3-tRNA + 13 EF-Tu.GTP.thrU-tRNA + 26 EF-Tu.GTP.trpT-tRNA + 13 EF-Tu.GTP.tyr1-tRNA + 156 EF-Tu.GTP.val1-tRNA + 26 EF-Tu.GTP.val2-tRNA + 15015 mg2 + rib_ini_b0066_13 -> rib_70_elo1_b0066_13_cplx. tl_elo_b0066_13_rib1, no gene assigned.
- 2990 H2O + rib_70_elo1_b0066_13_cplx -> 2990 EF-G.GDP + 2990 EF-Tu.GDP + 195 ala1_tRNA + 78 ala2_tRNA + 156 arg1_tRNA + 26 argX_tRNA + 104 asn1_tRNA + 104 asp1_tRNA + 26 cysT_tRNA + 13 fmet_tRNA + 169 gln1_tRNA + 13 gln2_tRNA + 117 glu1_tRNA + 143 gly1_tRNA + 13 glyT_tRNA + 91 glyU_tRNA + 5980 H+ + 78 hisR_tRNA + 143 ile1_tRNA + 156 leu1_tRNA + 117 leu2_tRNA + 65 leuU_tRNA + 39 leuW_tRNA + 91 leuZ_tRNA + 78 lys1_tRNA + 130 met1_tRNA + 15015 mg2 + 65 phe1_tRNA + 5980 Phosphate + 117 pro1_tRNA + 26 proM_tRNA + rib_70_elo2_b0066_13_cplx + 13 ser1_tRNA + 13 ser2_tRNA + 65 ser3_tRNA + 13 serT_tRNA + 130 serV_tRNA + 39 thr1_tRNA + 39 thr2_tRNA + 104 thr3_tRNA + 13 thrU_tRNA + 26 trpT_tRNA + 13 tyr1_tRNA + 156 val1_tRNA + 26 val2_tRNA. tl_elo_b0066_13_rib2, no gene assigned.
- 231 EF-G.GTP + 15 EF-Tu.GTP.ala1-tRNA + 6 EF-Tu.GTP.ala2-tRNA + 12 EF-Tu.GTP.arg1-tRNA + 2 EF-Tu.GTP.argX-tRNA + 8 EF-Tu.GTP.asn1-tRNA + 8 EF-Tu.GTP.asp1-tRNA + 2 EF-Tu.GTP.cysT-tRNA + 13 EF-Tu.GTP.gln1-tRNA + EF-Tu.GTP.gln2-tRNA + 9 EF-Tu.GTP.glu1-tRNA + 12 EF-Tu.GTP.gly1-tRNA + EF-Tu.GTP.glyT-tRNA + 7 EF-Tu.GTP.glyU-tRNA + 6 EF-Tu.GTP.hisR-tRNA + 11 EF-Tu.GTP.ile1-tRNA + 12 EF-Tu.GTP.leu1-tRNA + 9 EF-Tu.GTP.leu2-tRNA + 5 EF-Tu.GTP.leuU-tRNA + 3 EF-Tu.GTP.leuW-tRNA + 7 EF-Tu.GTP.leuZ-tRNA + 6 EF-Tu.GTP.lys1-tRNA + 10 EF-Tu.GTP.met1-tRNA + 5 EF-Tu.GTP.phe1-tRNA + 9 EF-Tu.GTP.pro1-tRNA + 2 EF-Tu.GTP.proM-tRNA + EF-Tu.GTP.ser1-tRNA + EF-Tu.GTP.ser2-tRNA + 5 EF-Tu.GTP.ser3-tRNA + EF-Tu.GTP.serT-tRNA + 10 EF-Tu.GTP.serV-tRNA + 3 EF-Tu.GTP.thr1-tRNA + 3 EF-Tu.GTP.thr2-tRNA + 8 EF-Tu.GTP.thr3-tRNA + EF-Tu.GTP.thrU-tRNA + 2 EF-Tu.GTP.trpT-tRNA + EF-Tu.GTP.tyr1-tRNA + 12 EF-Tu.GTP.val1-tRNA + 2 EF-Tu.GTP.val2-tRNA + 1155 mg2 + rib_ini_b0066_1 -> rib_70_elo1_b0066_1_cplx. tl_elo_b0066_1_rib1, no gene assigned.
- 230 H2O + rib_70_elo1_b0066_1_cplx -> 230 EF-G.GDP + 230 EF-Tu.GDP + 15 ala1_tRNA + 6 ala2_tRNA + 12 arg1_tRNA + 2 argX_tRNA + 8 asn1_tRNA + 8 asp1_tRNA + 2 cysT_tRNA + fmet_tRNA + 13 gln1_tRNA + gln2_tRNA + 9 glu1_tRNA + 11 gly1_tRNA + glyT_tRNA + 7 glyU_tRNA + 460 H+ + 6 hisR_tRNA + 11 ile1_tRNA + 12 leu1_tRNA + 9 leu2_tRNA + 5 leuU_tRNA + 3 leuW_tRNA + 7 leuZ_tRNA + 6 lys1_tRNA + 10 met1_tRNA + 1155 mg2 + 5 phe1_tRNA + 460 Phosphate + 9 pro1_tRNA + 2 proM_tRNA + rib_70_elo2_b0066_1_cplx + ser1_tRNA + ser2_tRNA + 5 ser3_tRNA + serT_tRNA + 10 serV_tRNA + 3 thr1_tRNA + 3 thr2_tRNA + 8 thr3_tRNA + thrU_tRNA + 2 trpT_tRNA + tyr1_tRNA + 12 val1_tRNA + 2 val2_tRNA. tl_elo_b0066_1_rib2, no gene assigned.
- 1386 EF-G.GTP + 90 EF-Tu.GTP.ala1-tRNA + 36 EF-Tu.GTP.ala2-tRNA + 72 EF-Tu.GTP.arg1-tRNA + 12 EF-Tu.GTP.argX-tRNA + 48 EF-Tu.GTP.asn1-tRNA + 48 EF-Tu.GTP.asp1-tRNA + 12 EF-Tu.GTP.cysT-tRNA + 78 EF-Tu.GTP.gln1-tRNA + 6 EF-Tu.GTP.gln2-tRNA + 54 EF-Tu.GTP.glu1-tRNA + 72 EF-Tu.GTP.gly1-tRNA + 6 EF-Tu.GTP.glyT-tRNA + 42 EF-Tu.GTP.glyU-tRNA + 36 EF-Tu.GTP.hisR-tRNA + 66 EF-Tu.GTP.ile1-tRNA + 72 EF-Tu.GTP.leu1-tRNA + 54 EF-Tu.GTP.leu2-tRNA + 30 EF-Tu.GTP.leuU-tRNA + 18 EF-Tu.GTP.leuW-tRNA + 42 EF-Tu.GTP.leuZ-tRNA + 36 EF-Tu.GTP.lys1-tRNA + 60 EF-Tu.GTP.met1-tRNA + 30 EF-Tu.GTP.phe1-tRNA + 54 EF-Tu.GTP.pro1-tRNA + 12 EF-Tu.GTP.proM-tRNA + 6 EF-Tu.GTP.ser1-tRNA + 6 EF-Tu.GTP.ser2-tRNA + 30 EF-Tu.GTP.ser3-tRNA + 6 EF-Tu.GTP.serT-tRNA + 60 EF-Tu.GTP.serV-tRNA + 18 EF-Tu.GTP.thr1-tRNA + 18 EF-Tu.GTP.thr2-tRNA + 48 EF-Tu.GTP.thr3-tRNA + 6 EF-Tu.GTP.thrU-tRNA + 12 EF-Tu.GTP.trpT-tRNA + 6 EF-Tu.GTP.tyr1-tRNA + 72 EF-Tu.GTP.val1-tRNA + 12 EF-Tu.GTP.val2-tRNA + 6930 mg2 + rib_ini_b0066_6 -> rib_70_elo1_b0066_6_cplx. tl_elo_b0066_6_rib1, no gene assigned.
- 1380 H2O + rib_70_elo1_b0066_6_cplx -> 1380 EF-G.GDP + 1380 EF-Tu.GDP + 90 ala1_tRNA + 36 ala2_tRNA + 72 arg1_tRNA + 12 argX_tRNA + 48 asn1_tRNA + 48 asp1_tRNA + 12 cysT_tRNA + 6 fmet_tRNA + 78 gln1_tRNA + 6 gln2_tRNA + 54 glu1_tRNA + 66 gly1_tRNA + 6 glyT_tRNA + 42 glyU_tRNA + 2760 H+ + 36 hisR_tRNA + 66 ile1_tRNA + 72 leu1_tRNA + 54 leu2_tRNA + 30 leuU_tRNA + 18 leuW_tRNA + 42 leuZ_tRNA + 36 lys1_tRNA + 60 met1_tRNA + 6930 mg2 + 30 phe1_tRNA + 2760 Phosphate + 54 pro1_tRNA + 12 proM_tRNA + rib_70_elo2_b0066_6_cplx + 6 ser1_tRNA + 6 ser2_tRNA + 30 ser3_tRNA + 6 serT_tRNA + 60 serV_tRNA + 18 thr1_tRNA + 18 thr2_tRNA + 48 thr3_tRNA + 6 thrU_tRNA + 12 trpT_tRNA + 6 tyr1_tRNA + 72 val1_tRNA + 12 val2_tRNA. tl_elo_b0066_6_rib2, no gene assigned.
- 8025 EF-G.GTP + 690 EF-Tu.GTP.ala1-tRNA + 210 EF-Tu.GTP.ala2-tRNA + 435 EF-Tu.GTP.arg1-tRNA + 15 EF-Tu.GTP.argW-tRNA + 60 EF-Tu.GTP.argX-tRNA + 150 EF-Tu.GTP.asn1-tRNA + 255 EF-Tu.GTP.asp1-tRNA + 150 EF-Tu.GTP.cysT-tRNA + 300 EF-Tu.GTP.gln1-tRNA + 120 EF-Tu.GTP.gln2-tRNA + 180 EF-Tu.GTP.glu1-tRNA + 390 EF-Tu.GTP.gly1-tRNA + 105 EF-Tu.GTP.glyU-tRNA + 60 EF-Tu.GTP.hisR-tRNA + 405 EF-Tu.GTP.ile1-tRNA + 30 EF-Tu.GTP.ile2-tRNA + 840 EF-Tu.GTP.leu1-tRNA + 180 EF-Tu.GTP.leu2-tRNA + 300 EF-Tu.GTP.leuU-tRNA + 45 EF-Tu.GTP.leuW-tRNA + 180 EF-Tu.GTP.leuZ-tRNA + 105 EF-Tu.GTP.lys1-tRNA + 225 EF-Tu.GTP.met1-tRNA + 390 EF-Tu.GTP.phe1-tRNA + 255 EF-Tu.GTP.pro1-tRNA + 30 EF-Tu.GTP.pro2-tRNA + 75 EF-Tu.GTP.proL-tRNA + 60 EF-Tu.GTP.proM-tRNA + 30 EF-Tu.GTP.ser1-tRNA + 30 EF-Tu.GTP.ser2-tRNA + 105 EF-Tu.GTP.ser3-tRNA + 15 EF-Tu.GTP.serT-tRNA + 225 EF-Tu.GTP.serV-tRNA + 210 EF-Tu.GTP.thr1-tRNA + 45 EF-Tu.GTP.thr2-tRNA + 60 EF-Tu.GTP.thr3-tRNA + 15 EF-Tu.GTP.thrU-tRNA + 255 EF-Tu.GTP.trpT-tRNA + 180 EF-Tu.GTP.tyr1-tRNA + 450 EF-Tu.GTP.val1-tRNA + 105 EF-Tu.GTP.val2-tRNA + 60 EF-Tu.GTP.val3-tRNA + 40125 mg2 + rib_ini_b0067_15 -> rib_70_elo1_b0067_15_cplx. tl_elo_b0067_15_rib1, no gene assigned.
- 8010 H2O + rib_70_elo1_b0067_15_cplx -> 8010 EF-G.GDP + 8010 EF-Tu.GDP + 690 ala1_tRNA + 210 ala2_tRNA + 435 arg1_tRNA + 15 argW_tRNA + 60 argX_tRNA + 150 asn1_tRNA + 240 asp1_tRNA + 150 cysT_tRNA + 15 fmet_tRNA + 300 gln1_tRNA + 120 gln2_tRNA + 180 glu1_tRNA + 390 gly1_tRNA + 105 glyU_tRNA + 16020 H+ + 60 hisR_tRNA + 405 ile1_tRNA + 30 ile2_tRNA + 840 leu1_tRNA + 180 leu2_tRNA + 300 leuU_tRNA + 45 leuW_tRNA + 180 leuZ_tRNA + 105 lys1_tRNA + 225 met1_tRNA + 40125 mg2 + 390 phe1_tRNA + 16020 Phosphate + 255 pro1_tRNA + 30 pro2_tRNA + 75 proL_tRNA + 60 proM_tRNA + rib_70_elo2_b0067_15_cplx + 30 ser1_tRNA + 30 ser2_tRNA + 105 ser3_tRNA + 15 serT_tRNA + 225 serV_tRNA + 210 thr1_tRNA + 45 thr2_tRNA + 60 thr3_tRNA + 15 thrU_tRNA + 255 trpT_tRNA + 180 tyr1_tRNA + 450 val1_tRNA + 105 val2_tRNA + 60 val3_tRNA. tl_elo_b0067_15_rib2, no gene assigned.
- 535 EF-G.GTP + 46 EF-Tu.GTP.ala1-tRNA + 14 EF-Tu.GTP.ala2-tRNA + 29 EF-Tu.GTP.arg1-tRNA + EF-Tu.GTP.argW-tRNA + 4 EF-Tu.GTP.argX-tRNA + 10 EF-Tu.GTP.asn1-tRNA + 17 EF-Tu.GTP.asp1-tRNA + 10 EF-Tu.GTP.cysT-tRNA + 20 EF-Tu.GTP.gln1-tRNA + 8 EF-Tu.GTP.gln2-tRNA + 12 EF-Tu.GTP.glu1-tRNA + 26 EF-Tu.GTP.gly1-tRNA + 7 EF-Tu.GTP.glyU-tRNA + 4 EF-Tu.GTP.hisR-tRNA + 27 EF-Tu.GTP.ile1-tRNA + 2 EF-Tu.GTP.ile2-tRNA + 56 EF-Tu.GTP.leu1-tRNA + 12 EF-Tu.GTP.leu2-tRNA + 20 EF-Tu.GTP.leuU-tRNA + 3 EF-Tu.GTP.leuW-tRNA + 12 EF-Tu.GTP.leuZ-tRNA + 7 EF-Tu.GTP.lys1-tRNA + 15 EF-Tu.GTP.met1-tRNA + 26 EF-Tu.GTP.phe1-tRNA + 17 EF-Tu.GTP.pro1-tRNA + 2 EF-Tu.GTP.pro2-tRNA + 5 EF-Tu.GTP.proL-tRNA + 4 EF-Tu.GTP.proM-tRNA + 2 EF-Tu.GTP.ser1-tRNA + 2 EF-Tu.GTP.ser2-tRNA + 7 EF-Tu.GTP.ser3-tRNA + EF-Tu.GTP.serT-tRNA + 15 EF-Tu.GTP.serV-tRNA + 14 EF-Tu.GTP.thr1-tRNA + 3 EF-Tu.GTP.thr2-tRNA + 4 EF-Tu.GTP.thr3-tRNA + EF-Tu.GTP.thrU-tRNA + 17 EF-Tu.GTP.trpT-tRNA + 12 EF-Tu.GTP.tyr1-tRNA + 30 EF-Tu.GTP.val1-tRNA + 7 EF-Tu.GTP.val2-tRNA + 4 EF-Tu.GTP.val3-tRNA + 2675 mg2 + rib_ini_b0067_1 -> rib_70_elo1_b0067_1_cplx. tl_elo_b0067_1_rib1, no gene assigned.
- 534 H2O + rib_70_elo1_b0067_1_cplx -> 534 EF-G.GDP + 534 EF-Tu.GDP + 46 ala1_tRNA + 14 ala2_tRNA + 29 arg1_tRNA + argW_tRNA + 4 argX_tRNA + 10 asn1_tRNA + 16 asp1_tRNA + 10 cysT_tRNA + fmet_tRNA + 20 gln1_tRNA + 8 gln2_tRNA + 12 glu1_tRNA + 26 gly1_tRNA + 7 glyU_tRNA + 1068 H+ + 4 hisR_tRNA + 27 ile1_tRNA + 2 ile2_tRNA + 56 leu1_tRNA + 12 leu2_tRNA + 20 leuU_tRNA + 3 leuW_tRNA + 12 leuZ_tRNA + 7 lys1_tRNA + 15 met1_tRNA + 2675 mg2 + 26 phe1_tRNA + 1068 Phosphate + 17 pro1_tRNA + 2 pro2_tRNA + 5 proL_tRNA + 4 proM_tRNA + rib_70_elo2_b0067_1_cplx + 2 ser1_tRNA + 2 ser2_tRNA + 7 ser3_tRNA + serT_tRNA + 15 serV_tRNA + 14 thr1_tRNA + 3 thr2_tRNA + 4 thr3_tRNA + thrU_tRNA + 17 trpT_tRNA + 12 tyr1_tRNA + 30 val1_tRNA + 7 val2_tRNA + 4 val3_tRNA. tl_elo_b0067_1_rib2, no gene assigned.
- 16585 EF-G.GTP + 1426 EF-Tu.GTP.ala1-tRNA + 434 EF-Tu.GTP.ala2-tRNA + 899 EF-Tu.GTP.arg1-tRNA + 31 EF-Tu.GTP.argW-tRNA + 124 EF-Tu.GTP.argX-tRNA + 310 EF-Tu.GTP.asn1-tRNA + 527 EF-Tu.GTP.asp1-tRNA + 310 EF-Tu.GTP.cysT-tRNA + 620 EF-Tu.GTP.gln1-tRNA + 248 EF-Tu.GTP.gln2-tRNA + 372 EF-Tu.GTP.glu1-tRNA + 806 EF-Tu.GTP.gly1-tRNA + 217 EF-Tu.GTP.glyU-tRNA + 124 EF-Tu.GTP.hisR-tRNA + 837 EF-Tu.GTP.ile1-tRNA + 62 EF-Tu.GTP.ile2-tRNA + 1736 EF-Tu.GTP.leu1-tRNA + 372 EF-Tu.GTP.leu2-tRNA + 620 EF-Tu.GTP.leuU-tRNA + 93 EF-Tu.GTP.leuW-tRNA + 372 EF-Tu.GTP.leuZ-tRNA + 217 EF-Tu.GTP.lys1-tRNA + 465 EF-Tu.GTP.met1-tRNA + 806 EF-Tu.GTP.phe1-tRNA + 527 EF-Tu.GTP.pro1-tRNA + 62 EF-Tu.GTP.pro2-tRNA + 155 EF-Tu.GTP.proL-tRNA + 124 EF-Tu.GTP.proM-tRNA + 62 EF-Tu.GTP.ser1-tRNA + 62 EF-Tu.GTP.ser2-tRNA + 217 EF-Tu.GTP.ser3-tRNA + 31 EF-Tu.GTP.serT-tRNA + 465 EF-Tu.GTP.serV-tRNA + 434 EF-Tu.GTP.thr1-tRNA + 93 EF-Tu.GTP.thr2-tRNA + 124 EF-Tu.GTP.thr3-tRNA + 31 EF-Tu.GTP.thrU-tRNA + 527 EF-Tu.GTP.trpT-tRNA + 372 EF-Tu.GTP.tyr1-tRNA + 930 EF-Tu.GTP.val1-tRNA + 217 EF-Tu.GTP.val2-tRNA + 124 EF-Tu.GTP.val3-tRNA + 82925 mg2 + rib_ini_b0067_31 -> rib_70_elo1_b0067_31_cplx. tl_elo_b0067_31_rib1, no gene assigned.
- 16554 H2O + rib_70_elo1_b0067_31_cplx -> 16554 EF-G.GDP + 16554 EF-Tu.GDP + 1426 ala1_tRNA + 434 ala2_tRNA + 899 arg1_tRNA + 31 argW_tRNA + 124 argX_tRNA + 310 asn1_tRNA + 496 asp1_tRNA + 310 cysT_tRNA + 31 fmet_tRNA + 620 gln1_tRNA + 248 gln2_tRNA + 372 glu1_tRNA + 806 gly1_tRNA + 217 glyU_tRNA + 33108 H+ + 124 hisR_tRNA + 837 ile1_tRNA + 62 ile2_tRNA + 1736 leu1_tRNA + 372 leu2_tRNA + 620 leuU_tRNA + 93 leuW_tRNA + 372 leuZ_tRNA + 217 lys1_tRNA + 465 met1_tRNA + 82925 mg2 + 806 phe1_tRNA + 33108 Phosphate + 527 pro1_tRNA + 62 pro2_tRNA + 155 proL_tRNA + 124 proM_tRNA + rib_70_elo2_b0067_31_cplx + 62 ser1_tRNA + 62 ser2_tRNA + 217 ser3_tRNA + 31 serT_tRNA + 465 serV_tRNA + 434 thr1_tRNA + 93 thr2_tRNA + 124 thr3_tRNA + 31 thrU_tRNA + 527 trpT_tRNA + 372 tyr1_tRNA + 930 val1_tRNA + 217 val2_tRNA + 124 val3_tRNA. tl_elo_b0067_31_rib2, no gene assigned.
- 6194 EF-G.GTP + 323 EF-Tu.GTP.ala1-tRNA + 399 EF-Tu.GTP.ala2-tRNA + 114 EF-Tu.GTP.arg1-tRNA + 38 EF-Tu.GTP.argX-tRNA + 304 EF-Tu.GTP.asn1-tRNA + 323 EF-Tu.GTP.asp1-tRNA + 76 EF-Tu.GTP.cysT-tRNA + 114 EF-Tu.GTP.gln1-tRNA + 152 EF-Tu.GTP.gln2-tRNA + 323 EF-Tu.GTP.glu1-tRNA + 285 EF-Tu.GTP.gly1-tRNA + 19 EF-Tu.GTP.glyT-tRNA + 57 EF-Tu.GTP.glyU-tRNA + 38 EF-Tu.GTP.hisR-tRNA + 76 EF-Tu.GTP.ile1-tRNA + 456 EF-Tu.GTP.leu1-tRNA + 76 EF-Tu.GTP.leu2-tRNA + 76 EF-Tu.GTP.leuU-tRNA + 38 EF-Tu.GTP.leuW-tRNA + 57 EF-Tu.GTP.leuZ-tRNA + 494 EF-Tu.GTP.lys1-tRNA + 76 EF-Tu.GTP.met1-tRNA + 285 EF-Tu.GTP.phe1-tRNA + 171 EF-Tu.GTP.pro1-tRNA + 38 EF-Tu.GTP.pro2-tRNA + 95 EF-Tu.GTP.proL-tRNA + 76 EF-Tu.GTP.proM-tRNA + 19 EF-Tu.GTP.ser1-tRNA + 38 EF-Tu.GTP.ser2-tRNA + 19 EF-Tu.GTP.ser3-tRNA + 247 EF-Tu.GTP.serV-tRNA + 190 EF-Tu.GTP.thr1-tRNA + 38 EF-Tu.GTP.thr2-tRNA + 95 EF-Tu.GTP.thr3-tRNA + 38 EF-Tu.GTP.thrU-tRNA + 171 EF-Tu.GTP.trpT-tRNA + 247 EF-Tu.GTP.tyr1-tRNA + 209 EF-Tu.GTP.val1-tRNA + 114 EF-Tu.GTP.val2-tRNA + 190 EF-Tu.GTP.val3-tRNA + 30970 mg2 + rib_ini_b0068_19 -> rib_70_elo1_b0068_19_cplx. tl_elo_b0068_19_rib1, no gene assigned.
- 6175 H2O + rib_70_elo1_b0068_19_cplx -> 6175 EF-G.GDP + 6175 EF-Tu.GDP + 323 ala1_tRNA + 399 ala2_tRNA + 95 arg1_tRNA + 38 argX_tRNA + 304 asn1_tRNA + 323 asp1_tRNA + 76 cysT_tRNA + 19 fmet_tRNA + 114 gln1_tRNA + 152 gln2_tRNA + 323 glu1_tRNA + 285 gly1_tRNA + 19 glyT_tRNA + 57 glyU_tRNA + 12350 H+ + 38 hisR_tRNA + 76 ile1_tRNA + 456 leu1_tRNA + 76 leu2_tRNA + 76 leuU_tRNA + 38 leuW_tRNA + 57 leuZ_tRNA + 494 lys1_tRNA + 76 met1_tRNA + 30970 mg2 + 285 phe1_tRNA + 12350 Phosphate + 171 pro1_tRNA + 38 pro2_tRNA + 95 proL_tRNA + 76 proM_tRNA + rib_70_elo2_b0068_19_cplx + 19 ser1_tRNA + 38 ser2_tRNA + 19 ser3_tRNA + 247 serV_tRNA + 190 thr1_tRNA + 38 thr2_tRNA + 95 thr3_tRNA + 38 thrU_tRNA + 171 trpT_tRNA + 247 tyr1_tRNA + 209 val1_tRNA + 114 val2_tRNA + 190 val3_tRNA. tl_elo_b0068_19_rib2, no gene assigned.
- 326 EF-G.GTP + 17 EF-Tu.GTP.ala1-tRNA + 21 EF-Tu.GTP.ala2-tRNA + 6 EF-Tu.GTP.arg1-tRNA + 2 EF-Tu.GTP.argX-tRNA + 16 EF-Tu.GTP.asn1-tRNA + 17 EF-Tu.GTP.asp1-tRNA + 4 EF-Tu.GTP.cysT-tRNA + 6 EF-Tu.GTP.gln1-tRNA + 8 EF-Tu.GTP.gln2-tRNA + 17 EF-Tu.GTP.glu1-tRNA + 15 EF-Tu.GTP.gly1-tRNA + EF-Tu.GTP.glyT-tRNA + 3 EF-Tu.GTP.glyU-tRNA + 2 EF-Tu.GTP.hisR-tRNA + 4 EF-Tu.GTP.ile1-tRNA + 24 EF-Tu.GTP.leu1-tRNA + 4 EF-Tu.GTP.leu2-tRNA + 4 EF-Tu.GTP.leuU-tRNA + 2 EF-Tu.GTP.leuW-tRNA + 3 EF-Tu.GTP.leuZ-tRNA + 26 EF-Tu.GTP.lys1-tRNA + 4 EF-Tu.GTP.met1-tRNA + 15 EF-Tu.GTP.phe1-tRNA + 9 EF-Tu.GTP.pro1-tRNA + 2 EF-Tu.GTP.pro2-tRNA + 5 EF-Tu.GTP.proL-tRNA + 4 EF-Tu.GTP.proM-tRNA + EF-Tu.GTP.ser1-tRNA + 2 EF-Tu.GTP.ser2-tRNA + EF-Tu.GTP.ser3-tRNA + 13 EF-Tu.GTP.serV-tRNA + 10 EF-Tu.GTP.thr1-tRNA + 2 EF-Tu.GTP.thr2-tRNA + 5 EF-Tu.GTP.thr3-tRNA + 2 EF-Tu.GTP.thrU-tRNA + 9 EF-Tu.GTP.trpT-tRNA + 13 EF-Tu.GTP.tyr1-tRNA + 11 EF-Tu.GTP.val1-tRNA + 6 EF-Tu.GTP.val2-tRNA + 10 EF-Tu.GTP.val3-tRNA + 1630 mg2 + rib_ini_b0068_1 -> rib_70_elo1_b0068_1_cplx. tl_elo_b0068_1_rib1, no gene assigned.
- 325 H2O + rib_70_elo1_b0068_1_cplx -> 325 EF-G.GDP + 325 EF-Tu.GDP + 17 ala1_tRNA + 21 ala2_tRNA + 5 arg1_tRNA + 2 argX_tRNA + 16 asn1_tRNA + 17 asp1_tRNA + 4 cysT_tRNA + fmet_tRNA + 6 gln1_tRNA + 8 gln2_tRNA + 17 glu1_tRNA + 15 gly1_tRNA + glyT_tRNA + 3 glyU_tRNA + 650 H+ + 2 hisR_tRNA + 4 ile1_tRNA + 24 leu1_tRNA + 4 leu2_tRNA + 4 leuU_tRNA + 2 leuW_tRNA + 3 leuZ_tRNA + 26 lys1_tRNA + 4 met1_tRNA + 1630 mg2 + 15 phe1_tRNA + 650 Phosphate + 9 pro1_tRNA + 2 pro2_tRNA + 5 proL_tRNA + 4 proM_tRNA + rib_70_elo2_b0068_1_cplx + ser1_tRNA + 2 ser2_tRNA + ser3_tRNA + 13 serV_tRNA + 10 thr1_tRNA + 2 thr2_tRNA + 5 thr3_tRNA + 2 thrU_tRNA + 9 trpT_tRNA + 13 tyr1_tRNA + 11 val1_tRNA + 6 val2_tRNA + 10 val3_tRNA. tl_elo_b0068_1_rib2, no gene assigned.
- 2934 EF-G.GTP + 153 EF-Tu.GTP.ala1-tRNA + 189 EF-Tu.GTP.ala2-tRNA + 54 EF-Tu.GTP.arg1-tRNA + 18 EF-Tu.GTP.argX-tRNA + 144 EF-Tu.GTP.asn1-tRNA + 153 EF-Tu.GTP.asp1-tRNA + 36 EF-Tu.GTP.cysT-tRNA + 54 EF-Tu.GTP.gln1-tRNA + 72 EF-Tu.GTP.gln2-tRNA + 153 EF-Tu.GTP.glu1-tRNA + 135 EF-Tu.GTP.gly1-tRNA + 9 EF-Tu.GTP.glyT-tRNA + 27 EF-Tu.GTP.glyU-tRNA + 18 EF-Tu.GTP.hisR-tRNA + 36 EF-Tu.GTP.ile1-tRNA + 216 EF-Tu.GTP.leu1-tRNA + 36 EF-Tu.GTP.leu2-tRNA + 36 EF-Tu.GTP.leuU-tRNA + 18 EF-Tu.GTP.leuW-tRNA + 27 EF-Tu.GTP.leuZ-tRNA + 234 EF-Tu.GTP.lys1-tRNA + 36 EF-Tu.GTP.met1-tRNA + 135 EF-Tu.GTP.phe1-tRNA + 81 EF-Tu.GTP.pro1-tRNA + 18 EF-Tu.GTP.pro2-tRNA + 45 EF-Tu.GTP.proL-tRNA + 36 EF-Tu.GTP.proM-tRNA + 9 EF-Tu.GTP.ser1-tRNA + 18 EF-Tu.GTP.ser2-tRNA + 9 EF-Tu.GTP.ser3-tRNA + 117 EF-Tu.GTP.serV-tRNA + 90 EF-Tu.GTP.thr1-tRNA + 18 EF-Tu.GTP.thr2-tRNA + 45 EF-Tu.GTP.thr3-tRNA + 18 EF-Tu.GTP.thrU-tRNA + 81 EF-Tu.GTP.trpT-tRNA + 117 EF-Tu.GTP.tyr1-tRNA + 99 EF-Tu.GTP.val1-tRNA + 54 EF-Tu.GTP.val2-tRNA + 90 EF-Tu.GTP.val3-tRNA + 14670 mg2 + rib_ini_b0068_9 -> rib_70_elo1_b0068_9_cplx. tl_elo_b0068_9_rib1, no gene assigned.
- 2925 H2O + rib_70_elo1_b0068_9_cplx -> 2925 EF-G.GDP + 2925 EF-Tu.GDP + 153 ala1_tRNA + 189 ala2_tRNA + 45 arg1_tRNA + 18 argX_tRNA + 144 asn1_tRNA + 153 asp1_tRNA + 36 cysT_tRNA + 9 fmet_tRNA + 54 gln1_tRNA + 72 gln2_tRNA + 153 glu1_tRNA + 135 gly1_tRNA + 9 glyT_tRNA + 27 glyU_tRNA + 5850 H+ + 18 hisR_tRNA + 36 ile1_tRNA + 216 leu1_tRNA + 36 leu2_tRNA + 36 leuU_tRNA + 18 leuW_tRNA + 27 leuZ_tRNA + 234 lys1_tRNA + 36 met1_tRNA + 14670 mg2 + 135 phe1_tRNA + 5850 Phosphate + 81 pro1_tRNA + 18 pro2_tRNA + 45 proL_tRNA + 36 proM_tRNA + rib_70_elo2_b0068_9_cplx + 9 ser1_tRNA + 18 ser2_tRNA + 9 ser3_tRNA + 117 serV_tRNA + 90 thr1_tRNA + 18 thr2_tRNA + 45 thr3_tRNA + 18 thrU_tRNA + 81 trpT_tRNA + 117 tyr1_tRNA + 99 val1_tRNA + 54 val2_tRNA + 90 val3_tRNA. tl_elo_b0068_9_rib2, no gene assigned.
- 8800 EF-G.GTP + 416 EF-Tu.GTP.ala1-tRNA + 176 EF-Tu.GTP.ala2-tRNA + 560 EF-Tu.GTP.arg1-tRNA + 16 EF-Tu.GTP.argW-tRNA + 96 EF-Tu.GTP.argX-tRNA + 288 EF-Tu.GTP.asn1-tRNA + 432 EF-Tu.GTP.asp1-tRNA + 112 EF-Tu.GTP.cysT-tRNA + 336 EF-Tu.GTP.gln1-tRNA + 272 EF-Tu.GTP.gln2-tRNA + 544 EF-Tu.GTP.glu1-tRNA + 272 EF-Tu.GTP.gly1-tRNA + 64 EF-Tu.GTP.glyT-tRNA + 144 EF-Tu.GTP.glyU-tRNA + 384 EF-Tu.GTP.hisR-tRNA + 480 EF-Tu.GTP.ile1-tRNA + 32 EF-Tu.GTP.ile2-tRNA + 624 EF-Tu.GTP.leu1-tRNA + 96 EF-Tu.GTP.leu2-tRNA + 208 EF-Tu.GTP.leuU-tRNA + 96 EF-Tu.GTP.leuW-tRNA + 128 EF-Tu.GTP.leuZ-tRNA + 208 EF-Tu.GTP.lys1-tRNA + 176 EF-Tu.GTP.met1-tRNA + 336 EF-Tu.GTP.phe1-tRNA + 224 EF-Tu.GTP.pro1-tRNA + 16 EF-Tu.GTP.pro2-tRNA + 64 EF-Tu.GTP.proL-tRNA + 144 EF-Tu.GTP.proM-tRNA + 16 EF-Tu.GTP.ser1-tRNA + 80 EF-Tu.GTP.ser2-tRNA + 96 EF-Tu.GTP.ser3-tRNA + 32 EF-Tu.GTP.serT-tRNA + 288 EF-Tu.GTP.serV-tRNA + 208 EF-Tu.GTP.thr1-tRNA + 32 EF-Tu.GTP.thr2-tRNA + 128 EF-Tu.GTP.thr3-tRNA + 48 EF-Tu.GTP.thrU-tRNA + 320 EF-Tu.GTP.trpT-tRNA + 224 EF-Tu.GTP.tyr1-tRNA + 176 EF-Tu.GTP.val1-tRNA + 112 EF-Tu.GTP.val2-tRNA + 96 EF-Tu.GTP.val3-tRNA + 44000 mg2 + rib_ini_b0069_16 -> rib_70_elo1_b0069_16_cplx. tl_elo_b0069_16_rib1, no gene assigned.
- 8784 H2O + rib_70_elo1_b0069_16_cplx -> 8784 EF-G.GDP + 8784 EF-Tu.GDP + 416 ala1_tRNA + 176 ala2_tRNA + 560 arg1_tRNA + 16 argW_tRNA + 96 argX_tRNA + 288 asn1_tRNA + 432 asp1_tRNA + 112 cysT_tRNA + 16 fmet_tRNA + 336 gln1_tRNA + 272 gln2_tRNA + 544 glu1_tRNA + 272 gly1_tRNA + 64 glyT_tRNA + 144 glyU_tRNA + 17568 H+ + 384 hisR_tRNA + 480 ile1_tRNA + 32 ile2_tRNA + 624 leu1_tRNA + 96 leu2_tRNA + 208 leuU_tRNA + 96 leuW_tRNA + 128 leuZ_tRNA + 208 lys1_tRNA + 176 met1_tRNA + 44000 mg2 + 336 phe1_tRNA + 17568 Phosphate + 224 pro1_tRNA + 16 pro2_tRNA + 64 proL_tRNA + 128 proM_tRNA + rib_70_elo2_b0069_16_cplx + 16 ser1_tRNA + 80 ser2_tRNA + 96 ser3_tRNA + 32 serT_tRNA + 288 serV_tRNA + 208 thr1_tRNA + 32 thr2_tRNA + 128 thr3_tRNA + 48 thrU_tRNA + 320 trpT_tRNA + 224 tyr1_tRNA + 176 val1_tRNA + 112 val2_tRNA + 96 val3_tRNA. tl_elo_b0069_16_rib2, no gene assigned.
- 550 EF-G.GTP + 26 EF-Tu.GTP.ala1-tRNA + 11 EF-Tu.GTP.ala2-tRNA + 35 EF-Tu.GTP.arg1-tRNA + EF-Tu.GTP.argW-tRNA + 6 EF-Tu.GTP.argX-tRNA + 18 EF-Tu.GTP.asn1-tRNA + 27 EF-Tu.GTP.asp1-tRNA + 7 EF-Tu.GTP.cysT-tRNA + 21 EF-Tu.GTP.gln1-tRNA + 17 EF-Tu.GTP.gln2-tRNA + 34 EF-Tu.GTP.glu1-tRNA + 17 EF-Tu.GTP.gly1-tRNA + 4 EF-Tu.GTP.glyT-tRNA + 9 EF-Tu.GTP.glyU-tRNA + 24 EF-Tu.GTP.hisR-tRNA + 30 EF-Tu.GTP.ile1-tRNA + 2 EF-Tu.GTP.ile2-tRNA + 39 EF-Tu.GTP.leu1-tRNA + 6 EF-Tu.GTP.leu2-tRNA + 13 EF-Tu.GTP.leuU-tRNA + 6 EF-Tu.GTP.leuW-tRNA + 8 EF-Tu.GTP.leuZ-tRNA + 13 EF-Tu.GTP.lys1-tRNA + 11 EF-Tu.GTP.met1-tRNA + 21 EF-Tu.GTP.phe1-tRNA + 14 EF-Tu.GTP.pro1-tRNA + EF-Tu.GTP.pro2-tRNA + 4 EF-Tu.GTP.proL-tRNA + 9 EF-Tu.GTP.proM-tRNA + EF-Tu.GTP.ser1-tRNA + 5 EF-Tu.GTP.ser2-tRNA + 6 EF-Tu.GTP.ser3-tRNA + 2 EF-Tu.GTP.serT-tRNA + 18 EF-Tu.GTP.serV-tRNA + 13 EF-Tu.GTP.thr1-tRNA + 2 EF-Tu.GTP.thr2-tRNA + 8 EF-Tu.GTP.thr3-tRNA + 3 EF-Tu.GTP.thrU-tRNA + 20 EF-Tu.GTP.trpT-tRNA + 14 EF-Tu.GTP.tyr1-tRNA + 11 EF-Tu.GTP.val1-tRNA + 7 EF-Tu.GTP.val2-tRNA + 6 EF-Tu.GTP.val3-tRNA + 2750 mg2 + rib_ini_b0069_1 -> rib_70_elo1_b0069_1_cplx. tl_elo_b0069_1_rib1, no gene assigned.
- 549 H2O + rib_70_elo1_b0069_1_cplx -> 549 EF-G.GDP + 549 EF-Tu.GDP + 26 ala1_tRNA + 11 ala2_tRNA + 35 arg1_tRNA + argW_tRNA + 6 argX_tRNA + 18 asn1_tRNA + 27 asp1_tRNA + 7 cysT_tRNA + fmet_tRNA + 21 gln1_tRNA + 17 gln2_tRNA + 34 glu1_tRNA + 17 gly1_tRNA + 4 glyT_tRNA + 9 glyU_tRNA + 1098 H+ + 24 hisR_tRNA + 30 ile1_tRNA + 2 ile2_tRNA + 39 leu1_tRNA + 6 leu2_tRNA + 13 leuU_tRNA + 6 leuW_tRNA + 8 leuZ_tRNA + 13 lys1_tRNA + 11 met1_tRNA + 2750 mg2 + 21 phe1_tRNA + 1098 Phosphate + 14 pro1_tRNA + pro2_tRNA + 4 proL_tRNA + 8 proM_tRNA + rib_70_elo2_b0069_1_cplx + ser1_tRNA + 5 ser2_tRNA + 6 ser3_tRNA + 2 serT_tRNA + 18 serV_tRNA + 13 thr1_tRNA + 2 thr2_tRNA + 8 thr3_tRNA + 3 thrU_tRNA + 20 trpT_tRNA + 14 tyr1_tRNA + 11 val1_tRNA + 7 val2_tRNA + 6 val3_tRNA. tl_elo_b0069_1_rib2, no gene assigned.
- 17600 EF-G.GTP + 832 EF-Tu.GTP.ala1-tRNA + 352 EF-Tu.GTP.ala2-tRNA + 1120 EF-Tu.GTP.arg1-tRNA + 32 EF-Tu.GTP.argW-tRNA + 192 EF-Tu.GTP.argX-tRNA + 576 EF-Tu.GTP.asn1-tRNA + 864 EF-Tu.GTP.asp1-tRNA + 224 EF-Tu.GTP.cysT-tRNA + 672 EF-Tu.GTP.gln1-tRNA + 544 EF-Tu.GTP.gln2-tRNA + 1088 EF-Tu.GTP.glu1-tRNA + 544 EF-Tu.GTP.gly1-tRNA + 128 EF-Tu.GTP.glyT-tRNA + 288 EF-Tu.GTP.glyU-tRNA + 768 EF-Tu.GTP.hisR-tRNA + 960 EF-Tu.GTP.ile1-tRNA + 64 EF-Tu.GTP.ile2-tRNA + 1248 EF-Tu.GTP.leu1-tRNA + 192 EF-Tu.GTP.leu2-tRNA + 416 EF-Tu.GTP.leuU-tRNA + 192 EF-Tu.GTP.leuW-tRNA + 256 EF-Tu.GTP.leuZ-tRNA + 416 EF-Tu.GTP.lys1-tRNA + 352 EF-Tu.GTP.met1-tRNA + 672 EF-Tu.GTP.phe1-tRNA + 448 EF-Tu.GTP.pro1-tRNA + 32 EF-Tu.GTP.pro2-tRNA + 128 EF-Tu.GTP.proL-tRNA + 288 EF-Tu.GTP.proM-tRNA + 32 EF-Tu.GTP.ser1-tRNA + 160 EF-Tu.GTP.ser2-tRNA + 192 EF-Tu.GTP.ser3-tRNA + 64 EF-Tu.GTP.serT-tRNA + 576 EF-Tu.GTP.serV-tRNA + 416 EF-Tu.GTP.thr1-tRNA + 64 EF-Tu.GTP.thr2-tRNA + 256 EF-Tu.GTP.thr3-tRNA + 96 EF-Tu.GTP.thrU-tRNA + 640 EF-Tu.GTP.trpT-tRNA + 448 EF-Tu.GTP.tyr1-tRNA + 352 EF-Tu.GTP.val1-tRNA + 224 EF-Tu.GTP.val2-tRNA + 192 EF-Tu.GTP.val3-tRNA + 88000 mg2 + rib_ini_b0069_32 -> rib_70_elo1_b0069_32_cplx. tl_elo_b0069_32_rib1, no gene assigned.
- 17568 H2O + rib_70_elo1_b0069_32_cplx -> 17568 EF-G.GDP + 17568 EF-Tu.GDP + 832 ala1_tRNA + 352 ala2_tRNA + 1120 arg1_tRNA + 32 argW_tRNA + 192 argX_tRNA + 576 asn1_tRNA + 864 asp1_tRNA + 224 cysT_tRNA + 32 fmet_tRNA + 672 gln1_tRNA + 544 gln2_tRNA + 1088 glu1_tRNA + 544 gly1_tRNA + 128 glyT_tRNA + 288 glyU_tRNA + 35136 H+ + 768 hisR_tRNA + 960 ile1_tRNA + 64 ile2_tRNA + 1248 leu1_tRNA + 192 leu2_tRNA + 416 leuU_tRNA + 192 leuW_tRNA + 256 leuZ_tRNA + 416 lys1_tRNA + 352 met1_tRNA + 88000 mg2 + 672 phe1_tRNA + 35136 Phosphate + 448 pro1_tRNA + 32 pro2_tRNA + 128 proL_tRNA + 256 proM_tRNA + rib_70_elo2_b0069_32_cplx + 32 ser1_tRNA + 160 ser2_tRNA + 192 ser3_tRNA + 64 serT_tRNA + 576 serV_tRNA + 416 thr1_tRNA + 64 thr2_tRNA + 256 thr3_tRNA + 96 thrU_tRNA + 640 trpT_tRNA + 448 tyr1_tRNA + 352 val1_tRNA + 224 val2_tRNA + 192 val3_tRNA. tl_elo_b0069_32_rib2, no gene assigned.
- 4301 EF-G.GTP + 506 EF-Tu.GTP.ala1-tRNA + 66 EF-Tu.GTP.ala2-tRNA + 121 EF-Tu.GTP.arg1-tRNA + 11 EF-Tu.GTP.argU-tRNA + 55 EF-Tu.GTP.argX-tRNA + 143 EF-Tu.GTP.asn1-tRNA + 88 EF-Tu.GTP.asp1-tRNA + 44 EF-Tu.GTP.cysT-tRNA + 77 EF-Tu.GTP.gln1-tRNA + 44 EF-Tu.GTP.gln2-tRNA + 77 EF-Tu.GTP.glu1-tRNA + 187 EF-Tu.GTP.gly1-tRNA + 66 EF-Tu.GTP.glyT-tRNA + 99 EF-Tu.GTP.glyU-tRNA + 22 EF-Tu.GTP.hisR-tRNA + 264 EF-Tu.GTP.ile1-tRNA + 55 EF-Tu.GTP.ile2-tRNA + 198 EF-Tu.GTP.leu1-tRNA + 121 EF-Tu.GTP.leu2-tRNA + 88 EF-Tu.GTP.leuU-tRNA + 33 EF-Tu.GTP.leuW-tRNA + 110 EF-Tu.GTP.leuZ-tRNA + 77 EF-Tu.GTP.lys1-tRNA + 286 EF-Tu.GTP.met1-tRNA + 286 EF-Tu.GTP.phe1-tRNA + 44 EF-Tu.GTP.pro1-tRNA + 33 EF-Tu.GTP.pro2-tRNA + 44 EF-Tu.GTP.proM-tRNA + 66 EF-Tu.GTP.ser2-tRNA + 55 EF-Tu.GTP.ser3-tRNA + 11 EF-Tu.GTP.serT-tRNA + 132 EF-Tu.GTP.serV-tRNA + 88 EF-Tu.GTP.thr1-tRNA + 11 EF-Tu.GTP.thr2-tRNA + 88 EF-Tu.GTP.thr3-tRNA + 22 EF-Tu.GTP.thrU-tRNA + 110 EF-Tu.GTP.trpT-tRNA + 121 EF-Tu.GTP.tyr1-tRNA + 187 EF-Tu.GTP.val1-tRNA + 66 EF-Tu.GTP.val2-tRNA + 99 EF-Tu.GTP.val3-tRNA + 21505 mg2 + rib_ini_b0070_11 -> rib_70_elo1_b0070_11_cplx. tl_elo_b0070_11_rib1, no gene assigned.
- 4290 H2O + rib_70_elo1_b0070_11_cplx -> 4290 EF-G.GDP + 4290 EF-Tu.GDP + 506 ala1_tRNA + 66 ala2_tRNA + 121 arg1_tRNA + 11 argU_tRNA + 55 argX_tRNA + 143 asn1_tRNA + 88 asp1_tRNA + 44 cysT_tRNA + 11 fmet_tRNA + 77 gln1_tRNA + 44 gln2_tRNA + 77 glu1_tRNA + 187 gly1_tRNA + 66 glyT_tRNA + 99 glyU_tRNA + 8580 H+ + 22 hisR_tRNA + 264 ile1_tRNA + 55 ile2_tRNA + 198 leu1_tRNA + 121 leu2_tRNA + 88 leuU_tRNA + 33 leuW_tRNA + 110 leuZ_tRNA + 77 lys1_tRNA + 286 met1_tRNA + 21505 mg2 + 286 phe1_tRNA + 8580 Phosphate + 44 pro1_tRNA + 33 pro2_tRNA + 44 proM_tRNA + rib_70_elo2_b0070_11_cplx + 66 ser2_tRNA + 55 ser3_tRNA + 11 serT_tRNA + 132 serV_tRNA + 88 thr1_tRNA + 11 thr2_tRNA + 88 thr3_tRNA + 22 thrU_tRNA + 110 trpT_tRNA + 121 tyr1_tRNA + 187 val1_tRNA + 66 val2_tRNA + 88 val3_tRNA. tl_elo_b0070_11_rib2, no gene assigned.
- 391 EF-G.GTP + 46 EF-Tu.GTP.ala1-tRNA + 6 EF-Tu.GTP.ala2-tRNA + 11 EF-Tu.GTP.arg1-tRNA + EF-Tu.GTP.argU-tRNA + 5 EF-Tu.GTP.argX-tRNA + 13 EF-Tu.GTP.asn1-tRNA + 8 EF-Tu.GTP.asp1-tRNA + 4 EF-Tu.GTP.cysT-tRNA + 7 EF-Tu.GTP.gln1-tRNA + 4 EF-Tu.GTP.gln2-tRNA + 7 EF-Tu.GTP.glu1-tRNA + 17 EF-Tu.GTP.gly1-tRNA + 6 EF-Tu.GTP.glyT-tRNA + 9 EF-Tu.GTP.glyU-tRNA + 2 EF-Tu.GTP.hisR-tRNA + 24 EF-Tu.GTP.ile1-tRNA + 5 EF-Tu.GTP.ile2-tRNA + 18 EF-Tu.GTP.leu1-tRNA + 11 EF-Tu.GTP.leu2-tRNA + 8 EF-Tu.GTP.leuU-tRNA + 3 EF-Tu.GTP.leuW-tRNA + 10 EF-Tu.GTP.leuZ-tRNA + 7 EF-Tu.GTP.lys1-tRNA + 26 EF-Tu.GTP.met1-tRNA + 26 EF-Tu.GTP.phe1-tRNA + 4 EF-Tu.GTP.pro1-tRNA + 3 EF-Tu.GTP.pro2-tRNA + 4 EF-Tu.GTP.proM-tRNA + 6 EF-Tu.GTP.ser2-tRNA + 5 EF-Tu.GTP.ser3-tRNA + EF-Tu.GTP.serT-tRNA + 12 EF-Tu.GTP.serV-tRNA + 8 EF-Tu.GTP.thr1-tRNA + EF-Tu.GTP.thr2-tRNA + 8 EF-Tu.GTP.thr3-tRNA + 2 EF-Tu.GTP.thrU-tRNA + 10 EF-Tu.GTP.trpT-tRNA + 11 EF-Tu.GTP.tyr1-tRNA + 17 EF-Tu.GTP.val1-tRNA + 6 EF-Tu.GTP.val2-tRNA + 9 EF-Tu.GTP.val3-tRNA + 1955 mg2 + rib_ini_b0070_1 -> rib_70_elo1_b0070_1_cplx. tl_elo_b0070_1_rib1, no gene assigned.
- 390 H2O + rib_70_elo1_b0070_1_cplx -> 390 EF-G.GDP + 390 EF-Tu.GDP + 46 ala1_tRNA + 6 ala2_tRNA + 11 arg1_tRNA + argU_tRNA + 5 argX_tRNA + 13 asn1_tRNA + 8 asp1_tRNA + 4 cysT_tRNA + fmet_tRNA + 7 gln1_tRNA + 4 gln2_tRNA + 7 glu1_tRNA + 17 gly1_tRNA + 6 glyT_tRNA + 9 glyU_tRNA + 780 H+ + 2 hisR_tRNA + 24 ile1_tRNA + 5 ile2_tRNA + 18 leu1_tRNA + 11 leu2_tRNA + 8 leuU_tRNA + 3 leuW_tRNA + 10 leuZ_tRNA + 7 lys1_tRNA + 26 met1_tRNA + 1955 mg2 + 26 phe1_tRNA + 780 Phosphate + 4 pro1_tRNA + 3 pro2_tRNA + 4 proM_tRNA + rib_70_elo2_b0070_1_cplx + 6 ser2_tRNA + 5 ser3_tRNA + serT_tRNA + 12 serV_tRNA + 8 thr1_tRNA + thr2_tRNA + 8 thr3_tRNA + 2 thrU_tRNA + 10 trpT_tRNA + 11 tyr1_tRNA + 17 val1_tRNA + 6 val2_tRNA + 8 val3_tRNA. tl_elo_b0070_1_rib2, no gene assigned.
- 8993 EF-G.GTP + 1058 EF-Tu.GTP.ala1-tRNA + 138 EF-Tu.GTP.ala2-tRNA + 253 EF-Tu.GTP.arg1-tRNA + 23 EF-Tu.GTP.argU-tRNA + 115 EF-Tu.GTP.argX-tRNA + 299 EF-Tu.GTP.asn1-tRNA + 184 EF-Tu.GTP.asp1-tRNA + 92 EF-Tu.GTP.cysT-tRNA + 161 EF-Tu.GTP.gln1-tRNA + 92 EF-Tu.GTP.gln2-tRNA + 161 EF-Tu.GTP.glu1-tRNA + 391 EF-Tu.GTP.gly1-tRNA + 138 EF-Tu.GTP.glyT-tRNA + 207 EF-Tu.GTP.glyU-tRNA + 46 EF-Tu.GTP.hisR-tRNA + 552 EF-Tu.GTP.ile1-tRNA + 115 EF-Tu.GTP.ile2-tRNA + 414 EF-Tu.GTP.leu1-tRNA + 253 EF-Tu.GTP.leu2-tRNA + 184 EF-Tu.GTP.leuU-tRNA + 69 EF-Tu.GTP.leuW-tRNA + 230 EF-Tu.GTP.leuZ-tRNA + 161 EF-Tu.GTP.lys1-tRNA + 598 EF-Tu.GTP.met1-tRNA + 598 EF-Tu.GTP.phe1-tRNA + 92 EF-Tu.GTP.pro1-tRNA + 69 EF-Tu.GTP.pro2-tRNA + 92 EF-Tu.GTP.proM-tRNA + 138 EF-Tu.GTP.ser2-tRNA + 115 EF-Tu.GTP.ser3-tRNA + 23 EF-Tu.GTP.serT-tRNA + 276 EF-Tu.GTP.serV-tRNA + 184 EF-Tu.GTP.thr1-tRNA + 23 EF-Tu.GTP.thr2-tRNA + 184 EF-Tu.GTP.thr3-tRNA + 46 EF-Tu.GTP.thrU-tRNA + 230 EF-Tu.GTP.trpT-tRNA + 253 EF-Tu.GTP.tyr1-tRNA + 391 EF-Tu.GTP.val1-tRNA + 138 EF-Tu.GTP.val2-tRNA + 207 EF-Tu.GTP.val3-tRNA + 44965 mg2 + rib_ini_b0070_23 -> rib_70_elo1_b0070_23_cplx. tl_elo_b0070_23_rib1, no gene assigned.
- 8970 H2O + rib_70_elo1_b0070_23_cplx -> 8970 EF-G.GDP + 8970 EF-Tu.GDP + 1058 ala1_tRNA + 138 ala2_tRNA + 253 arg1_tRNA + 23 argU_tRNA + 115 argX_tRNA + 299 asn1_tRNA + 184 asp1_tRNA + 92 cysT_tRNA + 23 fmet_tRNA + 161 gln1_tRNA + 92 gln2_tRNA + 161 glu1_tRNA + 391 gly1_tRNA + 138 glyT_tRNA + 207 glyU_tRNA + 17940 H+ + 46 hisR_tRNA + 552 ile1_tRNA + 115 ile2_tRNA + 414 leu1_tRNA + 253 leu2_tRNA + 184 leuU_tRNA + 69 leuW_tRNA + 230 leuZ_tRNA + 161 lys1_tRNA + 598 met1_tRNA + 44965 mg2 + 598 phe1_tRNA + 17940 Phosphate + 92 pro1_tRNA + 69 pro2_tRNA + 92 proM_tRNA + rib_70_elo2_b0070_23_cplx + 138 ser2_tRNA + 115 ser3_tRNA + 23 serT_tRNA + 276 serV_tRNA + 184 thr1_tRNA + 23 thr2_tRNA + 184 thr3_tRNA + 46 thrU_tRNA + 230 trpT_tRNA + 253 tyr1_tRNA + 391 val1_tRNA + 138 val2_tRNA + 184 val3_tRNA. tl_elo_b0070_23_rib2, no gene assigned.